Reactions with no subsystem in Lactobacillus delbrueckii subsp. bulgaricus (part 1 of 2)
Subsystem of Lactobacillus delbrueckii subsp. bulgaricus strain Lb1-WT (Tjmoutinho/Lactobacillus), a genome-scale metabolic model of Lactobacillus delbrueckii subsp. bulgaricus. It holds 262 reactions and 185 genes.

reaction | equation | compartment | EC | gene rule | PMID
rxn00390_c: N-Acyl-L-aspartate amidohydrolase | H2O + N-Acyl-L-aspartate <=> L-Aspartate + Carboxylic acid | cytosol | 3.5.1.15 | 1585_._17_._peg_._1405 | -
rxn12637_c: aminopeptidase | H2O + gly-asp-L <=> Glycine + L-Aspartate | cytosol | 3.4.13.18 | 1585_._17_._peg_._1620 or 1585_._17_._peg_._475 | -
rxn12846_c: Gly-Phe aminopeptidase | H2O + Gly-Phe <=> Glycine + L-Phenylalanine | cytosol | 3.4.11.2 | 1585_._17_._peg_._1620 or 1585_._17_._peg_._475 | -
rxn12641_c: aminopeptidase | H2O + L-alanylglycine <=> Glycine + L-Alanine | cytosol | 3.4.13.18 | 1585_._17_._peg_._1620 or 1585_._17_._peg_._475 | -
rxn12847_c: Gly-Try aminopeptidase | H2O + Gly-Tyr <=> Glycine + L-Tyrosine | cytosol | 3.4.11.2 | 1585_._17_._peg_._1620 or 1585_._17_._peg_._475 | -
rxn12646_c: aminopeptidase | H2O + Gly-Gln <=> Glycine + L-Glutamine | cytosol | 3.4.13.18 | 1585_._17_._peg_._1620 or 1585_._17_._peg_._475 | -
rxn12844_c: Gly-Cys aminopeptidase | H2O + Gly-Cys <=> Glycine + L-Cysteine | cytosol | 3.4.11.2 | 1585_._17_._peg_._1620 or 1585_._17_._peg_._475 | -
rxn12634_c: methionyl aminopeptidase | H2O + gly-glu-L <=> L-Glutamate + Glycine | cytosol | - | 1585_._17_._peg_._1620 or 1585_._17_._peg_._475 | -
rxn01210_c: 10-Formyltetrahydrofolate:L-glutamate ligase (ADP-forming) | ATP + L-Glutamate + 10-Formyltetrahydrofolate => ADP + Phosphate + H+ + 10-Formyl-THF-L-glutamate | cytosol | 6.3.2.12, 6.3.2.17 | (1585_._17_._peg_._1788 or 1585_._17_._peg_._77) and (1585_._17_._peg_._1788 or 1585_._17_._peg_._77) | -
rxn12640_c: methionyl aminopeptidase | H2O + ala-L-glu-L <=> L-Glutamate + L-Alanine | cytosol | - | 1585_._17_._peg_._1620 or 1585_._17_._peg_._475 | -
rxn00181_c: ATP:L-glutamate 1-phosphotransferase | ATP + L-Glutamate + H+ <=> ADP + L-Glutamyl 1-phosphate | cytosol | 2.7.2.13 | 1585_._17_._peg_._1693 | -
bio1: GramPositiveBiomass auto biomass | 41.2914 ATP + 0.00793966 NAD + 0.00793966 NADP + 0.00793966 CoA + 0.00793966 FAD + 0.00793966 Pyridoxal phosphate + 0.00793966 S-Adenosyl-L-methionine + 0.261005 L-Glutamate + 0.00793966 Heme + 0.00793966 Mn2+ + 0.409331 Glycine + 0.00793966 Zn2+ + 0.267561 L-Alanine + 0.0424026 GTP + 0.323695 L-Lysine + 0.148326 L-Aspartate + 0.00793966 GSH + 0.00793966 Sulfate + 0.193398 L-Arginine + 0.0261242 CTP + 0.261005 L-Glutamine + 0.216753 L-Serine + 0.00793966 TPP + 0.00793966 Cu2+ + 0.113498 L-Methionine + 0.0282247 UTP + 0.00793966 Ca2+ + 0.0544956 L-Tryptophan + 0.176189 L-Phenylalanine + 41.257 H+ + 0.11104 L-Tyrosine + 0.056954 L-Cysteine + 0.00793966 Tetrahydrofolate + 0.00793966 Cl- + 0.34746 L-Leucine + 0.013469 dATP + 0.00793966 Putrescine + 0.0819482 L-Histidine + 0.161028 L-Proline + 0.148326 L-Asparagine + 0.00793966 Co2+ + 0.307716 L-Valine + 0.186842 L-Threonine + 0.00793966 Calomide + 0.00793966 10-Formyltetrahydrofolate + 0.00793966 K+ + 0.00793966 Riboflavin + 0.0134045 dGTP + 0.00793966 Mg + 0.00793966 Spermidine + 0.270429 L-Isoleucine + 0.00793966 5-Methyltetrahydrofolate + 0.0134045 dCTP + 0.013469 TTP + 0.00793966 Siroheme + 0.00180606 Bactoprenyl diphosphate + 0.00793966 Fe2+ + 0.00793966 fe3 + 0.00180606 tcam + 0.00793966 ACP + 0.00793966 2-Demethylmenaquinone 8 + 0.00793966 Menaquinone 8 + 0.00858713 phosphatidylethanolamine dioctadecanoyl + 0.00858713 Phosphatidylglycerol dioctadecanoyl + 0.00793966 Ubiquinone-8 + 0.00180606 Peptidoglycan polymer (n subunits) + 0.00180606 glycerol teichoic acid (n=45), linked, unsubstituted + 0.00180606 glycerol teichoic acid (n=45), linked, D-ala substituted + 0.00180606 glycerol teichoic acid (n=45), linked, glucose substituted + 0.00858713 Diisoheptadecanoylphosphatidylethanolamine + 0.00858713 Dianteisoheptadecanoylphosphatidylethanolamine + 0.00858713 Diisoheptadecanoylphosphatidylglycerol + 0.00858713 Dianteisoheptadecanoylphosphatidylglycerol + 0.00180606 Stearoyllipoteichoic acid (n=24), linked, unsubstituted + 0.00180606 Isoheptadecanoyllipoteichoic acid (n=24), linked, unsubstituted + 0.00180606 Anteisoheptadecanoyllipoteichoic acid (n=24), linked, unsubstituted + 0.00180606 Stearoyllipoteichoic acid (n=24), linked, glucose substituted + 0.00180606 Isoheptadecanoyllipoteichoic acid (n=24), linked, glucose substituted + 0.00180606 Anteisoheptadecanoyllipoteichoic acid (n=24), linked, glucose substituted + 0.00180606 Stearoyllipoteichoic acid (n=24), linked, N-acetyl-D-glucosamine + 0.00180606 Isoheptadecanoyllipoteichoic acid (n=24), linked, N-acetyl-D-glucosamine + 0.00180606 Anteisoheptadecanoyllipoteichoic acid (n=24), linked, N-acetyl-D-glucosamine + 0.00180606 Stearoyllipoteichoic acid (n=24), linked, D-alanine substituted + 0.00180606 Isoheptadecanoyllipoteichoic acid (n=24), linked, D-alanine substituted + 0.00180606 Anteisoheptadecanoyllipoteichoic acid (n=24), linked, D-alanine substituted + 0.00858713 Stearoylcardiolipin (B. subtilis) + 0.00858713 Isoheptadecanoylcardiolipin (B. subtilis) + 0.00858713 Anteisoheptadecanoylcardiolipin (B. subtilis) + Protein biosynthesis + DNA replication + RNA transcription => 45.354 H2O + 41.257 ADP + 41.2491 Phosphate + 0.184893 PPi + 0.00793966 Dimethylbenzimidazole + 0.00793966 Cobinamide + Biomass + 0.00793966 apo-ACP + 0.00722423 Peptidoglycan polymer (n-1 subunits) | cytosol | - | - | -
rxn10199_c: Peptidoglycan subunit synthesis | Undecaprenyl-diphospho-N-acetylmuramoyl--N-acetylglucosamine-L-ala-D-glu-meso-2-6-diaminopimeloyl-D-ala-D-ala + Peptidoglycan polymer (n-1 subunits) <=> Bactoprenyl diphosphate + Peptidoglycan polymer (n subunits) | cytosol | - | 1585_._17_._peg_._880 or 1585_._17_._peg_._942 | -
rxn10196_c: Teichoic acid (D-alanine substituted) export | Prenol-45n teichoic acid-alanine substituted + Peptidoglycan polymer (n-1 subunits) => H+ + Undecaprenylphosphate + glycerol teichoic acid (n=45), linked, D-ala substituted | cytosol | 3.6.3.40 | - | -
rxn10194_c: Teichoic acid (unsubstituted) export | Prenol-45n teichoic acid + Peptidoglycan polymer (n-1 subunits) => H+ + Undecaprenylphosphate + glycerol teichoic acid (n=45), linked, unsubstituted | cytosol | 3.6.3.40 | - | -
rxn10195_c: Teichoic acid (glucose substituted) export | Prenol-45n teichoic acid-glucose substituted + Peptidoglycan polymer (n-1 subunits) => H+ + Undecaprenylphosphate + glycerol teichoic acid (n=45), linked, glucose substituted | cytosol | 3.6.3.40 | - | -
rxn12644_c: methionyl aminopeptidase | H2O + ala-L-Thr-L <=> L-Alanine + L-Threonine | cytosol | - | 1585_._17_._peg_._1620 or 1585_._17_._peg_._475 | -
rxn12639_c: aminopeptidase | H2O + Ala-Gln <=> L-Alanine + L-Glutamine | cytosol | 3.4.13.18 | 1585_._17_._peg_._1620 or 1585_._17_._peg_._475 | -
rxn12633_c: aminopeptidase | H2O + ala-L-asp-L <=> L-Alanine + L-Aspartate | cytosol | 3.4.13.18 | 1585_._17_._peg_._1620 or 1585_._17_._peg_._475 | -
rxn12642_c: aminopeptidase | H2O + Ala-His <=> L-Alanine + L-Histidine | cytosol | 3.4.13.18 | 1585_._17_._peg_._1620 or 1585_._17_._peg_._475 | -
rxn12636_c: methionyl aminopeptidase | H2O + H+ + met-L-ala-L <=> L-Alanine + L-Methionine | cytosol | - | 1585_._17_._peg_._1620 or 1585_._17_._peg_._475 | -
rxn12635_c: aminopeptidase | H2O + Gly-Met <=> Glycine + L-Methionine | cytosol | 3.4.13.18 | 1585_._17_._peg_._1620 or 1585_._17_._peg_._475 | -
rxn12845_c: Gly-Leu aminopeptidase | H2O + Gly-Leu <=> Glycine + L-Leucine | cytosol | 3.4.11.2 | 1585_._17_._peg_._1620 or 1585_._17_._peg_._475 | -
rxn03094_c: Glycodeoxycholate amidohydrolase | H2O + Glycodeoxycholate <=> Glycine + Deoxycholate | cytosol | 3.5.1.24 | 1585_._17_._peg_._1534 or 1585_._17_._peg_._88 or 1585_._17_._peg_._89 | -
rxn12645_c: methionyl aminopeptidase | H2O + gly-asn-L <=> Glycine + L-Asparagine | cytosol | - | 1585_._17_._peg_._1620 or 1585_._17_._peg_._475 | -
rxn03095_c: Taurodeoxycholate amidohydrolase | H2O + Taurodeoxycholate <=> Taurine + Deoxycholate | cytosol | 3.5.1.24 | 1585_._17_._peg_._1534 or 1585_._17_._peg_._88 or 1585_._17_._peg_._89 | -
rxn09310_c: thiazole phosphate synthesis | ATP + L-Tyrosine + L-Cysteine + 1-deoxy-D-xylulose5-phosphate => H2O + CO2 + PPi + AMP + L-Alanine + 2 H+ + 4-Methyl-5--2-phosphoethyl-thiazole + 4-Hydroxy-benzylalcohol | cytosol | - | 1585_._17_._peg_._1814 | -
rxn01816_c: O-Succinyl-L-homoserine succinate-lyase (adding cysteine) | Succinate + H+ + Cystathionine <=> L-Cysteine + O-Succinyl-L-homoserine | cytosol | 2.5.1.48 | 1585_._17_._peg_._471 | -
rxn06062_c: O-Acylcarnitine acylhydrolase | H2O + O-Acylcarnitine <=> Carboxylic acid + H+ + Carnitine | cytosol | 3.1.1.28 | 1585_._17_._peg_._1650 | -
rxn10297_c: isohexadecanoyl-lipoteichoic acid synthesis (n=24), linked, unsubstituted | 24 CDPglycerol + Diglucosyl-1,2 diisohexadecanoylglycerol <=> 24 CMP + 24 H+ + Isohexadecanoyllipoteichoic acid (n=24), linked, unsubstituted | cytosol | 2.7.8.12 | 1585_._17_._peg_._1522 | -
rxn10324_c: isohexadecanoyl-lipoteichoic acid synthesis (n=24), unlinked, D-alanine substituted | 24 ATP + 24 D-Alanine + Isohexadecanoyllipoteichoic acid (n=24), linked, unsubstituted => 24 PPi + 24 AMP + 48 H+ + Isohexadecanoyllipoteichoic acid (n=24), linked, D-alanine substituted | cytosol | - | 1585_._17_._peg_._313 or 1585_._17_._peg_._418 | -
rxn10306_c: isohexadecanoyl-lipoteichoic acid synthesis (n=24), linked, glucose substituted | 24 UDP-glucose + Isohexadecanoyllipoteichoic acid (n=24), linked, unsubstituted <=> 24 UDP + Isohexadecanoyllipoteichoic acid (n=24), linked, glucose substituted | cytosol | 2.4.1.52 | 1585_._17_._peg_._1525 | -
rxn05457_c: [Acyl-carrier-protein] acetyltransferase | CoA + Myristoyl-ACP <=> Myristoyl-CoA + ACP | cytosol | - | 1585_._17_._peg_._1073 | -
rxn05459_c: stearyl-ACP:[acyl-carrier-protein] transferase | CoA + H+ + Octodecanoyl-ACP <=> strcoa + ACP | cytosol | 2.3.1.3 | 1585_._17_._peg_._1073 | -
rxn05453_c: 13-methyl-tetra-decanoyl-ACP:[acyl-carrier-protein] transferase | CoA + 2 H+ + 13-methyl-tetra-decanoyl-ACP <=> fa3coa + ACP | cytosol | 2.3.1.0 | 1585_._17_._peg_._1073 | -
rxn05358_c: 2-methylbutanoyl-CoA:[acyl-carrier-protein] transferase | 2-Methylbutyryl-CoA + ACP <=> CoA + H+ + 2-methylbutyryl-ACP | cytosol | 2.3.1.0 | 1585_._17_._peg_._1073 | -
rxn05359_c: 4-methyl-3-oxo-hexanoyl-ACP:malonyl-[acyl-carrier-protein] C-acyltransferase (decarboxylating) | Malonyl-acyl-carrierprotein- + 2-methylbutyryl-ACP => CO2 + ACP + 4-methyl-3-oxo-hexanoyl-ACP | cytosol | 2.3.1.0 | 1585_._17_._peg_._1071 and 1585_._17_._peg_._1075 | -
rxn05408_c: 2-methylpropionyl-CoA:[acyl-carrier-protein] transferase | Isobutyryl-CoA + ACP <=> CoA + H+ + isobutyryl-ACP | cytosol | 2.3.1.0 | 1585_._17_._peg_._1073 | -
rxn05409_c: 2-methylpropionyl-ACP:malonyl-[acyl-carrier-protein] C-acyltransferase (decarboxylating) | Malonyl-acyl-carrierprotein- + isobutyryl-ACP => CO2 + ACP + 4-methyl-3-oxo-pentanoyl-ACP | cytosol | 2.3.1.0 | 1585_._17_._peg_._1071 and 1585_._17_._peg_._1075 | -
rxn05452_c: 14-methyl-hexa-decanoyl-ACP:[acyl-carrier-protein] transferase | CoA + 2 H+ + 14-methyl-hexa-decanoyl-ACP <=> fa12coa + ACP | cytosol | 2.3.1.0 | 1585_._17_._peg_._1073 | -
rxn10206_c: anteisoheptadecanoyl-glycerol-3-phosphate O-acyltransferase | Glycerol-3-phosphate + fa12coa => CoA + 1-anteisoheptadecanoyl-sn-glycerol 3-phosphate | cytosol | 2.3.1.15 | - | -
rxn10215_c: anteisoheptadecanoyl-1-acylglycerol-3-phosphate O-acyltransferase | fa12coa + 1-anteisoheptadecanoyl-sn-glycerol 3-phosphate => CoA + H+ + 1,2-dianteisoheptadecanoyl-sn-glycerol 3-phosphate | cytosol | 2.3.1.51 | - | -
rxn10221_c: anteisoheptadecanoyl-phosphatidate cytidylyltransferase | CTP + 1,2-dianteisoheptadecanoyl-sn-glycerol 3-phosphate <=> PPi + H+ + CDP-1,2-dianteisoheptadecanoylglycerol | cytosol | 2.7.7.41 | 1585_._17_._peg_._555 | -
rxn10260_c: anteisoheptadecanoyl-CDPdiacylglycerol:sn-glycerol-3-phosphate 3-phosphatidyltransferase | Glycerol-3-phosphate + CDP-1,2-dianteisoheptadecanoylglycerol <=> CMP + Dianteisoheptadecanoylphosphatidylglycerophosphate | cytosol | 2.7.8.5 | 1585_._17_._peg_._1660 | -
rxn10266_c: anteisoheptadecanoyl-Phosphatidylglycerophosphate phosphohydrolase | H2O + Dianteisoheptadecanoylphosphatidylglycerophosphate => Phosphate + H+ + Dianteisoheptadecanoylphosphatidylglycerol | cytosol | 3.1.3.27 | - | -
rxn10338_c: anteisoheptadecanoyl-cardiolipin synthase | 2 Dianteisoheptadecanoylphosphatidylglycerol => Glycerol + Anteisoheptadecanoylcardiolipin (B. subtilis) | cytosol | - | - | -
rxn08669_c: Glycerophosphodiester phosphodiesterase (Glycerophosphoglycerol) | H2O + Glycerophosphoglycerol <=> H+ + Glycerol-3-phosphate + Glycerol | cytosol | 3.1.4.46 | 1585_._17_._peg_._1119 or 1585_._17_._peg_._1122 | -
rxn10262_c: isopentadecanoyl-CDPdiacylglycerol:sn-glycerol-3-phosphate 3-phosphatidyltransferase | Glycerol-3-phosphate + CDP-1,2-diisopentadecanoylglycerol <=> CMP + Diisopentadecanoylphosphatidylglycerophosphate | cytosol | 2.7.8.5 | 1585_._17_._peg_._1660 | -
rxn10263_c: anteisopentadecanoyl-CDPdiacylglycerol:sn-glycerol-3-phosphate 3-phosphatidyltransferase | Glycerol-3-phosphate + CDP-1,2-dianteisopentadecanoylglycerol <=> CMP + Dianteisopentadecanoylphosphatidylglycerophosphate | cytosol | 2.7.8.5 | 1585_._17_._peg_._1660 | -
rxn09111_c: Phosphatidylglycerol synthase (n-C16:0) | Glycerol-3-phosphate + CDP-1,2-dihexadecanoylglycerol <=> CMP + Phosphatidylglycerophosphate dihexadecanoyl | cytosol | 2.7.8.5 | 1585_._17_._peg_._1660 | -
rxn09114_c: Phosphatidylglycerol synthase (n-C18:1) | Glycerol-3-phosphate + CDP-1,2-dioctadec-11-enoylglycerol <=> CMP + Phosphatidylglycerophosphate dioctadec-11-enoyl | cytosol | 2.7.8.5 | 1585_._17_._peg_._1660 | -
rxn10264_c: isohexadecanoyl-CDPdiacylglycerol:sn-glycerol-3-phosphate 3-phosphatidyltransferase | Glycerol-3-phosphate + CDP-1,2-diisohexadecanoylglycerol <=> CMP + Diisohexadecanoylphosphatidylglycerophosphate | cytosol | 2.7.8.5 | 1585_._17_._peg_._1660 | -
rxn09113_c: Phosphatidylglycerol synthase (n-C18:0) | Glycerol-3-phosphate + CDP-1,2-dioctadecanoylglycerol <=> CMP + Phosphatidylglycerophosphate dioctadecanoyl | cytosol | 2.7.8.5 | 1585_._17_._peg_._1660 | -
rxn09110_c: Phosphatidylglycerol synthase (n-C14:1) | Glycerol-3-phosphate + CDP-1,2-ditetradec-7-enoylglycerol <=> CMP + Phosphatidylglycerophosphate ditetradec-7-enoyl | cytosol | 2.7.8.5 | 1585_._17_._peg_._1660 | -
rxn09109_c: Phosphatidylglycerol synthase (n-C14:0) | Glycerol-3-phosphate + CDP-1,2-ditetradecanoylglycerol <=> CMP + Phosphatidylglycerophosphate ditetradecanoyl | cytosol | 2.7.8.5 | 1585_._17_._peg_._1660 | -
rxn10259_c: isoheptadecanoyl-CDPdiacylglycerol:sn-glycerol-3-phosphate 3-phosphatidyltransferase | Glycerol-3-phosphate + CDP-1,2-diisoheptadecanoylglycerol <=> CMP + Diisoheptadecanoylphosphatidylglycerophosphate | cytosol | 2.7.8.5 | 1585_._17_._peg_._1660 | -
rxn10265_c: isoheptadecanoyl-Phosphatidylglycerophosphate phosphohydrolase | H2O + Diisoheptadecanoylphosphatidylglycerophosphate => Phosphate + H+ + Diisoheptadecanoylphosphatidylglycerol | cytosol | 3.1.3.27 | - | -
rxn10337_c: isoheptadecanoyl-cardiolipin synthase | 2 Diisoheptadecanoylphosphatidylglycerol => Glycerol + Isoheptadecanoylcardiolipin (B. subtilis) | cytosol | - | - | -
rxn10261_c: isotetradecanoyl-CDPdiacylglycerol:sn-glycerol-3-phosphate 3-phosphatidyltransferase | Glycerol-3-phosphate + CDP-1,2-diisotetradecanoylglycerol <=> CMP + Diisotetradecanoylphosphatidylglycerophosphate | cytosol | 2.7.8.5 | 1585_._17_._peg_._1660 | -
rxn09108_c: Phosphatidylglycerol synthase (n-C12:0) | Glycerol-3-phosphate + CDP-1,2-didodecanoylglycerol <=> CMP + Phosphatidylglycerophosphate didodecanoyl | cytosol | 2.7.8.5 | 1585_._17_._peg_._1660 | -
rxn09112_c: Phosphatidylglycerol synthase (n-C16:1) | Glycerol-3-phosphate + CDP-1,2-dihexadec-9-enoylglycerol <=> CMP + Phosphatidylglycerophosphate dihexadec-9-enoyl | cytosol | 2.7.8.5 | 1585_._17_._peg_._1660 | -
rxn08822_c: Lysophospholipase L2 (2-acylglycerophosphotidate, n-C18:0) | 2 H+ + Glycerol-3-phosphate + ocdca => H2O + 2-octadecanoyl-sn-glycerol 3-phosphate | cytosol | 3.1.1.5 | - | -
rxn09128_c: Phospholipase A1 (phosphatidate, n-C18:0) (periplasm) | H+ + ocdca + 2-octadecanoyl-sn-glycerol 3-phosphate => H2O + 1,2-dioctadecanoyl-sn-glycerol 3-phosphate | cytosol | 3.1.1.32 | - | -
rxn08311_c: CDP-diacylglycerol synthetase (n-C18:0) | CTP + 1,2-dioctadecanoyl-sn-glycerol 3-phosphate <=> PPi + H+ + CDP-1,2-dioctadecanoylglycerol | cytosol | 2.7.7.41 | 1585_._17_._peg_._555 | -
rxn08299_c: diacylglycerol kinase (n-C18:0) | ADP + 1,2-dioctadecanoyl-sn-glycerol 3-phosphate => ATP + 1,2-Diacyl-sn-glycerol dioctadecanoyl | cytosol | 2.7.1.107 | - | -
rxn10282_c: stearoyl-UDP-glucosyltransferase (monoglucosyl) | UDP-glucose + 1,2-Diacyl-sn-glycerol dioctadecanoyl => UDP + Monoglucosyl-1,2 distearoylglycerol | cytosol | - | - | -
rxn10273_c: stearoyl-UDP-glucosyltransferase (diglucosyl) | UDP-glucose + Monoglucosyl-1,2 distearoylglycerol => UDP + Diglucosyl-1,2 distearoylglycerol | cytosol | - | - | -
rxn10291_c: stearoyl-lipoteichoic acid synthesis (n=24), linked, unsubstituted | 24 CDPglycerol + Diglucosyl-1,2 distearoylglycerol <=> 24 CMP + 24 H+ + Stearoyllipoteichoic acid (n=24), linked, unsubstituted | cytosol | 2.7.8.12 | 1585_._17_._peg_._1522 | -
rxn10300_c: stearoyl-lipoteichoic acid synthesis (n=24), linked, glucose substituted | 24 UDP-glucose + Stearoyllipoteichoic acid (n=24), linked, unsubstituted <=> 24 UDP + Stearoyllipoteichoic acid (n=24), linked, glucose substituted | cytosol | 2.4.1.52 | 1585_._17_._peg_._1525 | -
rxn10318_c: stearoyl-lipoteichoic acid synthesis (n=24), unlinked, D-alanine substituted | 24 ATP + 24 D-Alanine + Stearoyllipoteichoic acid (n=24), linked, unsubstituted => 24 PPi + 24 AMP + 48 H+ + Stearoyllipoteichoic acid (n=24), linked, D-alanine substituted | cytosol | - | 1585_._17_._peg_._313 or 1585_._17_._peg_._418 | -
rxn10309_c: stearoyl-lipoteichoic acid synthesis (n=24), linked, N-acetylglucosamine substituted | 24 UDP-N-acetylglucosamine + Stearoyllipoteichoic acid (n=24), linked, unsubstituted => 24 UDP + Stearoyllipoteichoic acid (n=24), linked, N-acetyl-D-glucosamine | cytosol | 2.7.8.- | - | -
rxn10205_c: isoheptadecanoyl-glycerol-3-phosphate O-acyltransferase | Glycerol-3-phosphate + fa11coa => CoA + 1-isoheptadecanoyl-sn-glycerol 3-phosphate | cytosol | 2.3.1.15 | - | -
rxn10214_c: isoheptadecanoyl-1-acylglycerol-3-phosphate O-acyltransferase | fa11coa + 1-isoheptadecanoyl-sn-glycerol 3-phosphate => CoA + H+ + 1,2-diisoheptadecanoyl-sn-glycerol 3-phosphate | cytosol | 2.3.1.51 | - | -
rxn10220_c: isoheptadecanoyl-phosphatidate cytidylyltransferase | CTP + 1,2-diisoheptadecanoyl-sn-glycerol 3-phosphate <=> PPi + H+ + CDP-1,2-diisoheptadecanoylglycerol | cytosol | 2.7.7.41 | 1585_._17_._peg_._555 | -
rxn10226_c: isoheptadecanoyl-CDPdiacylglycerol-serine O-phosphatidyltransferase | L-Serine + CDP-1,2-diisoheptadecanoylglycerol => CMP + 2 H+ + Diisoheptadecanoylphosphatidylserine | cytosol | 2.7.8.8 | - | -
rxn10232_c: isoheptadecanoyl-phosphatidylserine decarboxylase | 2 H+ + Diisoheptadecanoylphosphatidylserine => CO2 + Diisoheptadecanoylphosphatidylethanolamine | cytosol | 4.1.1.65 | - | -
rxn10253_c: isoheptadecanoyl-Diacylglycerol kinase | ADP + 1,2-diisoheptadecanoyl-sn-glycerol 3-phosphate => ATP + 1,2-Diisoheptadecanoyl-sn-glycerol | cytosol | 2.7.1.107 | - | -
rxn10283_c: isoheptadecanoyl-UDP-glucosyltransferase (monoglucosyl) | UDP-glucose + 1,2-Diisoheptadecanoyl-sn-glycerol => UDP + Monoglucosyl-1,2 diisoheptadecanoylglycerol | cytosol | - | - | -
rxn10274_c: isoheptadecanoyl-UDP-glucosyltransferase (diglucosyl) | UDP-glucose + Monoglucosyl-1,2 diisoheptadecanoylglycerol => UDP + Diglucosyl-1,2 diisoheptadecanoylglycerol | cytosol | - | - | -
rxn10292_c: isoheptadecanoyl-lipoteichoic acid synthesis (n=24), linked, unsubstituted | 24 CDPglycerol + Diglucosyl-1,2 diisoheptadecanoylglycerol <=> 24 CMP + 24 H+ + Isoheptadecanoyllipoteichoic acid (n=24), linked, unsubstituted | cytosol | 2.7.8.12 | 1585_._17_._peg_._1522 | -
rxn10301_c: isoheptadecanoyl-lipoteichoic acid synthesis (n=24), linked, glucose substituted | 24 UDP-glucose + Isoheptadecanoyllipoteichoic acid (n=24), linked, unsubstituted <=> 24 UDP + Isoheptadecanoyllipoteichoic acid (n=24), linked, glucose substituted | cytosol | 2.4.1.52 | 1585_._17_._peg_._1525 | -
rxn10319_c: isoheptadecanoyl-lipoteichoic acid synthesis (n=24), unlinked, D-alanine substituted | 24 ATP + 24 D-Alanine + Isoheptadecanoyllipoteichoic acid (n=24), linked, unsubstituted => 24 PPi + 24 AMP + 48 H+ + Isoheptadecanoyllipoteichoic acid (n=24), linked, D-alanine substituted | cytosol | - | 1585_._17_._peg_._313 or 1585_._17_._peg_._418 | -
rxn10310_c: isoheptadecanoyl-lipoteichoic acid synthesis (n=24), linked, N-acetylglucosamine substituted | 24 UDP-N-acetylglucosamine + Isoheptadecanoyllipoteichoic acid (n=24), linked, unsubstituted => 24 UDP + Isoheptadecanoyllipoteichoic acid (n=24), linked, N-acetyl-D-glucosamine | cytosol | 2.7.8.- | - | -
rxn10227_c: anteisoheptadecanoyl-CDPdiacylglycerol-serine O-phosphatidyltransferase | L-Serine + CDP-1,2-dianteisoheptadecanoylglycerol => CMP + 2 H+ + Dianteisoheptadecanoylphosphatidylserine | cytosol | 2.7.8.8 | - | -
rxn10233_c: anteisoheptadecanoyl-phosphatidylserine decarboxylase | 2 H+ + Dianteisoheptadecanoylphosphatidylserine => CO2 + Dianteisoheptadecanoylphosphatidylethanolamine | cytosol | 4.1.1.65 | - | -
rxn10254_c: anteisoheptadecanoyl-Diacylglycerol kinase | ADP + 1,2-dianteisoheptadecanoyl-sn-glycerol 3-phosphate => ATP + 1,2-Dianteisoheptadecanoyl-sn-glycerol | cytosol | 2.7.1.107 | - | -
rxn10284_c: anteisoheptadecanoyl-UDP-glucosyltransferase (monoglucosyl) | UDP-glucose + 1,2-Dianteisoheptadecanoyl-sn-glycerol => UDP + Monoglucosyl-1,2 dianteisoheptadecanoylglycerol | cytosol | - | - | -
rxn10275_c: anteisoheptadecanoyl-UDP-glucosyltransferase (diglucosyl) | UDP-glucose + Monoglucosyl-1,2 dianteisoheptadecanoylglycerol => UDP + Diglucosyl-1,2 dianteisoheptadecanoylglycerol | cytosol | - | - | -
rxn10293_c: anteisoheptadecanoyl-lipoteichoic acid synthesis (n=24), linked, unsubstituted | 24 CDPglycerol + Diglucosyl-1,2 dianteisoheptadecanoylglycerol <=> 24 CMP + 24 H+ + Anteisoheptadecanoyllipoteichoic acid (n=24), linked, unsubstituted | cytosol | 2.7.8.12 | 1585_._17_._peg_._1522 | -
rxn10302_c: anteisoheptadecanoyl-lipoteichoic acid synthesis (n=24), linked, glucose substituted | 24 UDP-glucose + Anteisoheptadecanoyllipoteichoic acid (n=24), linked, unsubstituted <=> 24 UDP + Anteisoheptadecanoyllipoteichoic acid (n=24), linked, glucose substituted | cytosol | 2.4.1.52 | 1585_._17_._peg_._1525 | -
rxn10320_c: anteisoheptadecanoyl-lipoteichoic acid synthesis (n=24), unlinked, D-alanine substituted | 24 ATP + 24 D-Alanine + Anteisoheptadecanoyllipoteichoic acid (n=24), linked, unsubstituted => 24 PPi + 24 AMP + 48 H+ + Anteisoheptadecanoyllipoteichoic acid (n=24), linked, D-alanine substituted | cytosol | - | 1585_._17_._peg_._313 or 1585_._17_._peg_._418 | -
rxn10311_c: anteisoheptadecanoyl-lipoteichoic acid synthesis (n=24), linked, N-acetylglucosamine substituted | 24 UDP-N-acetylglucosamine + Anteisoheptadecanoyllipoteichoic acid (n=24), linked, unsubstituted => 24 UDP + Anteisoheptadecanoyllipoteichoic acid (n=24), linked, N-acetyl-D-glucosamine | cytosol | 2.7.8.- | - | -
rxn05451_c: 12-methyl-tetra-decanoyl-ACP:[acyl-carrier-protein] transferase | CoA + 2 H+ + 12-methyl-tetra-decanoyl-ACP <=> fa4coa + ACP | cytosol | 2.3.1.0 | 1585_._17_._peg_._1073 | -
rxn05455_c: 12-methyl-tridecanoyl-ACP:[acyl-carrier-protein] transferase | CoA + 2 H+ + 12-methyl-tridecanoyl-ACP <=> fa1coa + ACP | cytosol | 2.3.1.0 | 1585_._17_._peg_._1073 | -
rxn05454_c: 15-methyl-hexa-decanoyl-ACP:[acyl-carrier-protein] transferase | CoA + 2 H+ + 15-methyl-hexa-decanoyl-ACP <=> fa11coa + ACP | cytosol | 2.3.1.0 | 1585_._17_._peg_._1073 | -
rxn05456_c: 14-methyl-pentadecanoyl-ACP:[acyl-carrier-protein] transferase | CoA + 2 H+ + 14-methyl-pentadecanoyl-ACP <=> fa6coa + ACP | cytosol | 2.3.1.0 | 1585_._17_._peg_._1073 | -
rxn05383_c: 3-methylbutanoyl-CoA:[acyl-carrier-protein] transferase | Isovaleryl-CoA + ACP <=> CoA + H+ + isovaleryl-ACP | cytosol | 2.3.1.0 | 1585_._17_._peg_._1073 | -
rxn05384_c: 3-methylbutanoyl-ACP:malonyl-[acyl-carrier-protein] C-acyltransferase (decarboxylating) | Malonyl-acyl-carrierprotein- + isovaleryl-ACP => CO2 + ACP + 5-methyl-3-oxo-hexanoyl-ACP | cytosol | 2.3.1.0 | 1585_._17_._peg_._1071 and 1585_._17_._peg_._1075 | -
rxn05385_c: 5-methyl-3-oxo-hexanoyl-ACP:NADP+ oxidoreductase | NADPH + H+ + 5-methyl-3-oxo-hexanoyl-ACP => NADP + 5-methyl-3-hydroxy-hexanoyl-ACP | cytosol | 1.1.1.0 | - | -
rxn05386_c: 5-methyl-3-hydroxy-hexanoyl-ACP hydro-lyase | 5-methyl-3-hydroxy-hexanoyl-ACP => H2O + 5-methyl-trans-hex-2-enoyl-ACP | cytosol | 4.2.1.0 | - | -
rxn05439_c: 5-methyl-trans-hex-2-enoyl-ACP:NAD+ oxidoreductase (A-specific) | NADH + H+ + 5-methyl-trans-hex-2-enoyl-ACP => NAD + 5-methyl-hexanoyl-ACP | cytosol | 1.3.1.0 | 1585_._17_._peg_._1081 | -
rxn05388_c: 5-methyl-hexanoyl-ACP:malonyl-[acyl-carrier-protein] C-acyltransferase (decarboxylating) | Malonyl-acyl-carrierprotein- + 5-methyl-hexanoyl-ACP => CO2 + ACP + 7-methyl-3-oxo-octanoyl-ACP | cytosol | 2.3.1.0 | 1585_._17_._peg_._1071 and 1585_._17_._peg_._1075 | -
rxn05389_c: 7-methyl-3-oxo-octanoyl-ACP:NADP+ oxidoreductase | NADPH + H+ + 7-methyl-3-oxo-octanoyl-ACP => NADP + 7-methyl-3-hydroxy-octanoyl-ACP | cytosol | 1.1.1.0 | - | -
rxn05390_c: 7-methyl-3-hydroxy-octanoyl-ACP hydro-lyase | 7-methyl-3-hydroxy-octanoyl-ACP => H2O + 7-methyl-trans-oct-2-enoyl-ACP | cytosol | 4.2.1.0 | - | -
rxn05440_c: 7-methyl-trans-oct-2-enoyl-ACP:NAD+ oxidoreductase (A-specific) | NADH + H+ + 7-methyl-trans-oct-2-enoyl-ACP => NAD + 7-methyl-octanoyl-ACP | cytosol | 1.3.1.0 | 1585_._17_._peg_._1081 | -
rxn05392_c: 7-methyl-octanoyl-ACP:malonyl-[acyl-carrier-protein] C-acyltransferase (decarboxylating) | Malonyl-acyl-carrierprotein- + 7-methyl-octanoyl-ACP => CO2 + ACP + 9-methyl-3-oxo-decanoyl-ACP | cytosol | 2.3.1.0 | 1585_._17_._peg_._1071 and 1585_._17_._peg_._1075 | -
rxn05393_c: 9-methyl-3-oxo-decanoyl-ACP:NADP+ oxidoreductase | NADPH + H+ + 9-methyl-3-oxo-decanoyl-ACP => NADP + 9-methyl-3-hydroxy-decanoyl-ACP | cytosol | 1.1.1.0 | - | -
rxn05394_c: 9-methyl-3-hydroxy-decanoyl-ACP hydro-lyase | 9-methyl-3-hydroxy-decanoyl-ACP => H2O + 9-methyl-trans-dec-2-enoyl-ACP | cytosol | 4.2.1.0 | - | -
rxn05441_c: 9-methyl-trans-dec-2-enoyl-ACP:NAD+ oxidoreductase (A-specific) | NADH + H+ + 9-methyl-trans-dec-2-enoyl-ACP => NAD + 9-methyl-decanoyl-ACP | cytosol | 1.3.1.0 | 1585_._17_._peg_._1081 | -
rxn05396_c: 9-methyl-decanoyl-ACP:malonyl-[acyl-carrier-protein] C-acyltransferase (decarboxylating) | Malonyl-acyl-carrierprotein- + 9-methyl-decanoyl-ACP => CO2 + ACP + 11-methyl-3-oxo-dodecanoyl-ACP | cytosol | 2.3.1.0 | 1585_._17_._peg_._1071 and 1585_._17_._peg_._1075 | -
rxn05397_c: 11-methyl-3-oxo-dodecanoyl-ACP:NADP+ oxidoreductase | NADPH + H+ + 11-methyl-3-oxo-dodecanoyl-ACP => NADP + 11-methyl-3-hydroxy-dodecanoyl-ACP | cytosol | 1.1.1.0 | - | -
rxn05398_c: 11-methyl-3-hydroxy-dodecanoyl-ACP hydro-lyase | 11-methyl-3-hydroxy-dodecanoyl-ACP => H2O + 11-methyl-trans-dodec-2-enoyl-ACP | cytosol | 4.2.1.0 | - | -
rxn05442_c: 11-methyl-trans-dodec-2-enoyl-ACP:NAD+ oxidoreductase (A-specific) | NADH + H+ + 11-methyl-trans-dodec-2-enoyl-ACP => NAD + 11-methyl-dodecanoyl-ACP | cytosol | 1.3.1.0 | 1585_._17_._peg_._1081 | -
rxn05400_c: 11-methyl-dodecanoyl-ACP:malonyl-[acyl-carrier-protein] C-acyltransferase (decarboxylating) | Malonyl-acyl-carrierprotein- + 11-methyl-dodecanoyl-ACP => CO2 + ACP + 13-methyl-3-oxo-tetra-decanoyl-ACP | cytosol | 2.3.1.0 | 1585_._17_._peg_._1071 and 1585_._17_._peg_._1075 | -
rxn05401_c: 13-methyl-3-oxo-tetra-decanoyl-ACP:NADP+ oxidoreductase | NADPH + H+ + 13-methyl-3-oxo-tetra-decanoyl-ACP => NADP + 13-methyl-3-hydroxy-tetra-decanoyl-ACP | cytosol | 1.1.1.0 | - | -
rxn05402_c: 13-methyl-3-hydroxy-tetra-decanoyl-ACP hydro-lyase | 13-methyl-3-hydroxy-tetra-decanoyl-ACP => H2O + 13-methyl-trans-tetra-dec-2-enoyl-ACP | cytosol | 4.2.1.0 | - | -
rxn05443_c: 13-methyl-trans-tetra-dec-2-enoyl-ACP:NAD+ oxidoreductase (A-specific) | NADH + H+ + 13-methyl-trans-tetra-dec-2-enoyl-ACP => NAD + 13-methyl-tetra-decanoyl-ACP | cytosol | 1.3.1.0 | 1585_._17_._peg_._1081 | -
rxn05404_c: 13-methyl-tetra-decanoyl-ACP:malonyl-[acyl-carrier-protein] C-acyltransferase (decarboxylating) | Malonyl-acyl-carrierprotein- + 13-methyl-tetra-decanoyl-ACP => CO2 + ACP + 15-methyl-3-oxo-hexa-decanoyl-ACP | cytosol | 2.3.1.0 | 1585_._17_._peg_._1071 and 1585_._17_._peg_._1075 | -
rxn05405_c: 15-methyl-3-oxo-hexa-decanoyl-ACP:NADP+ oxidoreductase | NADPH + H+ + 15-methyl-3-oxo-hexa-decanoyl-ACP => NADP + 15-methyl-3-hydroxy-hexa-decanoyl-ACP | cytosol | 1.1.1.0 | - | -
rxn05406_c: 15-methyl-3-hydroxy-hexa-decanoyl-ACP hydro-lyase | 15-methyl-3-hydroxy-hexa-decanoyl-ACP => H2O + 15-methyl-trans-hexa-dec-2-enoyl-ACP | cytosol | 4.2.1.0 | - | -
rxn05444_c: 15-methyl-trans-hexa-dec-2-enoyl-ACP:NAD+ oxidoreductase (A-specific) | NADH + H+ + 15-methyl-trans-hexa-dec-2-enoyl-ACP => NAD + 15-methyl-hexa-decanoyl-ACP | cytosol | 1.3.1.0 | 1585_._17_._peg_._1081 | -
rxn05360_c: 4-methyl-3-oxo-hexanoyl-ACP:NADP+ oxidoreductase | NADPH + H+ + 4-methyl-3-oxo-hexanoyl-ACP => NADP + 4-methyl-3-hydroxy-hexanoyl-ACP | cytosol | 1.1.1.0 | - | -
rxn05361_c: 4-methyl-3-hydroxy-hexanoyl-ACP hydro-lyase | 4-methyl-3-hydroxy-hexanoyl-ACP => H2O + 4-methyl-trans-hex-2-enoyl-ACP | cytosol | 4.2.1.0 | - | -
rxn05433_c: 4-methyl-trans-hex-2-enoyl-ACP:NAD+ oxidoreductase (A-specific) | NADH + H+ + 4-methyl-trans-hex-2-enoyl-ACP => NAD + 4-methyl-hexanoyl-ACP | cytosol | 1.3.1.0 | 1585_._17_._peg_._1081 | -
rxn05363_c: 4-methyl-hexanoyl-ACP:malonyl-[acyl-carrier-protein] C-acyltransferase (decarboxylating) | Malonyl-acyl-carrierprotein- + 4-methyl-hexanoyl-ACP => CO2 + ACP + 6-methyl-3-oxo-octanoyl-ACP | cytosol | 2.3.1.0 | 1585_._17_._peg_._1071 and 1585_._17_._peg_._1075 | -
rxn05364_c: 6-methyl-3-oxo-octanoyl-ACP:NADP+ oxidoreductase | NADPH + H+ + 6-methyl-3-oxo-octanoyl-ACP => NADP + 6-methyl-3-hydroxy-octanoyl-ACP | cytosol | 1.1.1.0 | - | -
rxn05365_c: 6-methyl-3-hydroxy-octanoyl-ACP hydro-lyase | 6-methyl-3-hydroxy-octanoyl-ACP => H2O + 6-methyl-trans-oct-2-enoyl-ACP | cytosol | 4.2.1.0 | - | -
rxn05434_c: 6-methyl-trans-oct-2-enoyl-ACP:NAD+ oxidoreductase (A-specific) | NADH + H+ + 6-methyl-trans-oct-2-enoyl-ACP => NAD + 6-methyl-octanoyl-ACP | cytosol | 1.3.1.0 | 1585_._17_._peg_._1081 | -
rxn05367_c: 6-methyl-octanoyl-ACP:malonyl-[acyl-carrier-protein] C-acyltransferase (decarboxylating) | Malonyl-acyl-carrierprotein- + 6-methyl-octanoyl-ACP => CO2 + ACP + 8-methyl-3-oxo-decanoyl-ACP | cytosol | 2.3.1.0 | 1585_._17_._peg_._1071 and 1585_._17_._peg_._1075 | -